Glycine and Serine Metabolism in an organism or community that the file does not name
Subsystem of E. coli iJR904 (bioasp/meneco-pp), a genome-scale metabolic model of an organism or community that the file does not name. It holds 13 reactions.
The model file names no subsystems; reactions are grouped by the subsystem or pathway that their identifiers have in BiGG, VMH, KEGG or MetaCyc, so a group may be only a fragment of its pathway.

reaction | equation | compartment | EC | gene rule | PMID
DSERDHr: D-serine dehydrogenase | NADP+ + ser-D <-> H+ + NADPH + 2-Aminomalonate semialdehyde | cytosol | - | - | -
LSERDHr: L-serine dehydrogenase | NADP+ + ser-L <-> H+ + NADPH + 2-Aminomalonate semialdehyde | cytosol | 1.1.1.276 | - | -
GLYCK2: Glycerate kinase | ATP C10H12N5O13P3 + (R)-Glycerate -> ADP C10H12N5O10P2 + H+ + D-Glycerate 2-phosphate | cytosol | 2.7.1.165, 2.7.1.31 | - | -
PGCD: Phosphoglycerate dehydrogenase | 3-Phospho-D-glycerate + NAD+ -> H+ + 3-Phosphohydroxypyruvate + NADH | cytosol | 1.1.1.95 | - | -
PSERT: Phosphoserine transaminase | 3-Phosphohydroxypyruvate + glu-L -> 2-Oxoglutarate + pser-L | cytosol | 2.6.1.52 | - | -
PSP_L: Phosphoserine phosphatase (L-serine) | H2O + pser-L -> ser-L + Phosphate | cytosol | 3.1.3.3 | - | -
GHMT2r: Glycine hydroxymethyltransferase, reversible | ser-L + 5,6,7,8-Tetrahydrofolate <-> 5,10-Methylenetetrahydrofolate + H2O + Glycine | cytosol | 2.1.2.1 | - | -
GLYAT: Glycine C-acetyltransferase | Acetyl-CoA + Glycine <-> L-2-Amino-3-oxobutanoate + CoA | cytosol | 2.3.1.29, 2.3.1.37 | - | -
SERD_L: L-serine deaminase | ser-L -> Pyruvate + Ammonium | cytosol | 4.3.1.15, 4.3.1.17, 4.3.1.19 | - | -
PSP_Lpp: Phospho-L-serine phosphatase (periplasmic) | H2O + pser-L -> Phosphate + ser-L | periplasm | 3.1.3.3 | - | -
SARCOX: Sarcosine oxidase | H2O + O2 + Sarcosine C3H7NO2 -> Hydrogen peroxide + Formaldehyde + Glycine | cytosol | 1.5.3.1 | - | -
SERD_D: D-serine deaminase | ser-D -> Pyruvate + Ammonium | cytosol | 4.3.1.18 | - | -
THRD: L-threonine dehydrogenase | NAD+ + thr-L -> L-2-Amino-3-oxobutanoate + H+ + NADH | cytosol | 1.1.1.103 | - | -